Path2Models BMID000000142348: Riboflavin metabolism
Organism: Bordetella parapertussis (strain Bpp5)
11 reactions and 7 genes.
The model assigns no subsystems; reactions are grouped by the KEGG pathway of their KEGG reaction, so a group may be only a fragment of its pathway. Arrows are two-way because the pipeline did not curate directions.

- H(+) + ATP + flavin mononucleotide ⇌ diphosphate(3-) + FAD in the intracellular. ATP:FMN adenylyltransferase (EC 2.7.7.2), encoded by BN117_2053. KEGG R00161.
- 3 H2O + GTP ⇌ 2 H(+) + diphosphate(3-) + formate + 2,5-diamino-4-hydroxy-6-(5-phosphonatoribosylamino)pyrimidine(3-) in the intracellular. GTP 7,8-8,9-dihydrolase (diphosphate-forming) (EC 3.5.4.25), encoded by BN117_0896. KEGG R00425.
- H(+) + H2O + 2,5-diamino-4-hydroxy-6-(5-phosphonatoribosylamino)pyrimidine(3-) ⇌ NH4(+) + 5-amino-6-(5-phospho-D-ribosylamino)uracil in the intracellular. 2,5-Diamino-6-hydroxy-4-(5-phosphoribosylamino)-pyrimidine 2-aminohydrolase (EC 3.5.4.26), encoded by BN117_3945. KEGG R03459.
- H(+) + 5-amino-6-(5-phospho-D-ribosylamino)uracil + NADPH ⇌ 5-amino-6-(5-phospho-D-ribitylamino)uracil + NADP(+) in the intracellular. 5-amino-6-(5-phosphoribitylamino)uracil:NADP+ 1'-oxidoreductase (EC 1.1.1.193), encoded by BN117_3945. KEGG R03458.
- 2 H(+) + flavin mononucleotide + NADPH ⇌ FMNH2 + NADP(+) in the intracellular. FMNH2:NADP+ oxidoreductase (EC 1.5.1.-, 1.5.1.29, 1.5.1.38, 1.5.1.39), encoded by BN117_0602. KEGG R05706.
- 2 H(+) + NADH(2-) + flavin mononucleotide ⇌ FMNH2 + NAD(+) in the intracellular. FMNH2:NAD+ oxidoreductase (EC 1.5.1.-, 1.5.1.29, 1.5.1.39, 1.5.1.41, 1.5.1.42), encoded by BN117_0602. KEGG R05705.
- H(+) + 1-deoxy-L-glycero-tetrulose 4-phosphate + formate ⇌ D-ribulose 5-phosphate(2-) in the intracellular. D-ribulose 5-phosphate formate-lyase (L-3,4-dihydroxybutan-2-one 4-phosphate-forming) (EC 4.1.99.12), encoded by BN117_0896 or BN117_4518. KEGG R07281.
- H(+) + flavin mononucleotide + ADP ⇌ riboflavin + ATP in the intracellular. ATP:riboflavin 5'-phosphotransferase (EC 2.7.1.26), encoded by BN117_2053. KEGG R00549.
- H(+) + riboflavin + 5-amino-6-(D-ribitylamino)uracil ⇌ H(+) + 2 6,7-dimethyl-8-(1-D-ribityl)lumazine in the intracellular. 6,7-Dimethyl-8-(1-D-ribityl)lumazine:6,7-dimethyl-8-(1-D-ribityl)lumazine 2,3-butanediyltransferase (EC 2.5.1.9), encoded by BN117_3709. KEGG R00066.
- H(+) + 6,7-dimethyl-8-(1-D-ribityl)lumazine + 2 H2O + phosphate ⇌ H(+) + 1-deoxy-L-glycero-tetrulose 4-phosphate + 5-amino-6-(D-ribitylamino)uracil in the intracellular. 5-amino-6-(D-ribitylamino)uracil butanedionetransferase (EC 2.5.1.78, 2.5.1.9), encoded by BN117_0897. KEGG R04457.
- H(+) + CDP + flavin mononucleotide ⇌ riboflavin + CTP(3-) in the intracellular. CTP:riboflavin 5'-phosphotransferase (EC 2.7.1.161), encoded by BN117_2053. KEGG R08574.

Genes: BN117_0896, BN117_4518, BN117_2053, BN117_3945, BN117_0897, BN117_3709, BN117_0602